Lactobacillus fermentum strain 47-7 (Tjmoutinho/Lactobacillus): Carbon fixation in photosynthetic organisms
Organism: Limosilactobacillus fermentum
3 reactions and 4 genes.
The model file names no subsystems; reactions are grouped by the subsystem or pathway that their identifiers have in BiGG, VMH, KEGG or MetaCyc, so a group may be only a fragment of its pathway.

- H2O + Sedoheptulose 1,7-bisphosphate => Phosphate + Sedoheptulose7-phosphate in the cytosol. Sedoheptulose 1,7-bisphosphate 1-phosphohydrolase (EC 3.1.3.11, 3.1.3.37), encoded by 1613__SBML_DOTqSBML_DOT__peg_._786.
- Phosphate + D-fructose-6-phosphate => H2O + Acetylphosphate + D-Erythrose4-phosphate in the cytosol. D-fructose-6-phosphate D-erythrose-4-phosphate-lyase (adding phosphate; acetyl-phosphate-forming) (EC 4.1.2.22), encoded by 1613__SBML_DOTqSBML_DOT__peg_._1883.
- D-fructose-6-phosphate + Glyceraldehyde3-phosphate <=> D-Xylulose5-phosphate + D-Erythrose4-phosphate in the cytosol. D-Fructose 6-phosphate:D-glyceraldehyde-3-phosphate glycolaldehyde transferase (EC 2.2.1.1), encoded by 1613__SBML_DOTqSBML_DOT__peg_._1853 or 1613__SBML_DOTqSBML_DOT__peg_._1859.

Genes: 1613__SBML_DOTqSBML_DOT__peg_._786, 1613__SBML_DOTqSBML_DOT__peg_._1883, 1613__SBML_DOTqSBML_DOT__peg_._1853, 1613__SBML_DOTqSBML_DOT__peg_._1859